BmicrotiRI (maureencarey/paradigm): Methionine Metabolism
Organism: an organism or community that the file does not name
8 reactions and 7 genes.
The model file names no subsystems; reactions are grouped by the subsystem or pathway that their identifiers have in BiGG, VMH, KEGG or MetaCyc, so a group may be only a fragment of its pathway.

1. L-methionine-R-sulfoxide reductase (METSOXR2), EC 1.8.4.13, 1.8.4.11, 1.8.4.14
   L-methionine-R-sulfoxide + Reduced thioredoxin → H2O + L-Methionine + Oxidized thioredoxin  (cytoplasm)
   Genes: BMR1_03g01656-t32_1-p1 or BmR1_04g07072-t32_1-p1
   KEGG R07608, R07606; MetaNetX MNXR101484

2. Methionine adenosyltransferase (METAT), EC 2.5.1.6
   ATP + H2O + L-Methionine → S-Adenosyl-L-methionine + Phosphate + Diphosphate  (cytoplasm)
   Genes: BMR1_03g04775-t32_1-p1
   Rhea 21082, 21081; KEGG R00177; MetaNetX MNXR101407

3. Diphthine synthase (DIPS), EC 2.1.1.98
   S-Adenosyl-L-methionine + 2 3 Carboxy 3 aminopropyl L histidine → S-Adenosyl-L-homocysteine + 2 3 Carboxy 3 methylammonio propyl L histidine + H+  (cytoplasm)
   Genes: BMR1_03g01210-t32_1-p1
   MetaNetX MNXR97481

4. Adenosylhomocysteinase (AHCi), EC 3.3.1.1
   S-Adenosyl-L-homocysteine + H2O → Adenosine + L-Homocysteine  (cytoplasm)
   Genes: BMR1_02g01895-t32_1-p1
   Rhea 21708, 21711; KEGG R00192; MetaNetX MNXR95492

5. Homocysteine S-methyltransferase (HCYSMT), EC 2.1.1.10
   S-Adenosyl-L-methionine + L-Homocysteine → S-Adenosyl-L-homocysteine + H+ + L-Methionine  (cytoplasm)
   Rhea 21821, 21823; KEGG R00650; MetaNetX MNXR100577

6. Methionine adenosyltransferase, mitochondria (MATmc), EC 2.5.1.6
   ATP + H2O + L-Methionine → S-Adenosyl-L-methionine + H+ + Phosphate + Diphosphate  (cytoplasm)
   Genes: BMR1_03g04775-t32_1-p1
   Rhea 21082, 21081; KEGG R00177; MetaNetX MNXR101407

7. L-methionine-S-oxide reductase (METSOXR1), EC 1.8.4.13, 1.8.4.11, 1.8.4.14
   L-Methionine Sulfoxide + Reduced thioredoxin → H2O + L-Methionine + Oxidized thioredoxin  (cytoplasm)
   Genes: BMR1_03g01656-t32_1-p1 or BmR1_04g07072-t32_1-p1
   KEGG R07608, R07606; MetaNetX MNXR101484

8. O-acetyl-L-homoserine acetate-lyase (AHALc), EC 2.5.1.49
   O Acetyl L homoserine + Reduced thioredoxin + Thiosulfate → Acetate + H+ + L-Homocysteine + Sulfite + Oxidized thioredoxin  (cytoplasm)
   Genes: BMR1_02g04090-t32_1-p1 or BMR1_03g02466-t32_1-p1
   KEGG R02026; MetaNetX MNXR95622